One subsystem of Parageobacillus_toebii_MAG_01__testmultiplegenomes_RAST_fbamodel_SEED_model (TheMEMOLab/SalmonMicrobialGenomeAtlas_SMGA), a genome-scale metabolic model of Parageobacillus toebii: 3 reactions and 5 genes.
The model file names no subsystems; reactions are grouped by the subsystem or pathway that their identifiers have in BiGG, VMH, KEGG or MetaCyc, so a group may be only a fragment of its pathway.

1. 6 Carboxyhexanoyl CoA L alanine C carboxyhexanoyltransferase decarboxylating, EC 2.3.1.47
   L-Alanine + H+ + Pimeloyl-CoA -> CoA + CO2 + 8-Amino-7-oxononanoate  (cytosol_0)
   Genes: Parageobacillus_toebii_MAG_01__testmultiplegenomes.RAST.CDS.1727

2. S-Adenosyl-L-methionine:8-amino-7-oxononanoate aminotransferase, EC 2.6.1.62
   S-Adenosyl-L-methionine + 8-Amino-7-oxononanoate <-> 7-8-Diaminononanoate + S-Adenosyl-4-methylthio-2-oxobutanoate  (cytosol_0)
   Genes: Parageobacillus_toebii_MAG_01__testmultiplegenomes.RAST.CDS.2308 or Parageobacillus_toebii_MAG_01__testmultiplegenomes.RAST.CDS.633

3. 7,8-Diaminononanoate:carbon-dioxide cyclo-ligase, EC 6.3.3.3
   ATP + CO2 + 7-8-Diaminononanoate -> ADP + Phosphate + 3 H+ + Dethiobiotin  (cytosol_0)
   Genes: Parageobacillus_toebii_MAG_01__testmultiplegenomes.RAST.CDS.1390 or Parageobacillus_toebii_MAG_01__testmultiplegenomes.RAST.CDS.634

Subsystem: Biotin metabolism